Transport, mitochondrion to mitochondrial membrane in Yarrowia lipolytica
Subsystem of Genome-scale model of Yarrowia lipolytica W29 (yhong075-sketch/iyali26_gem), a genome-scale metabolic model of Yarrowia lipolytica. It holds 6 reactions.

1. H+ transport, mitochondrion-mitochondrial membrane (R1698)
   H+_p+1 [mitochondria] ⇌ H+_p+1 [mitochondrial membrane]

2. glycerol 3-phosphate transport, mitochondrion-mitochondrial membrane (R1699)
   glycerol 3-phosphate [mitochondria] ⇌ glycerol 3-phosphate [mitochondrial membrane]

3. CMP transport, mitochondrion-mitochondrial membrane (R1700)
   CMP [mitochondria] ⇌ CMP [mitochondrial membrane]

4. CTP transport, mitochondrion-mitochondrial membrane (R1701)
   CTP [mitochondria] ⇌ CTP [mitochondrial membrane]

5. phosphate transport, mitochondrion-mitochondrial membrane (R1702)
   phosphate [mitochondria] ⇌ phosphate [mitochondrial membrane]

6. diphosphate transport, mitochondrion-mitochondrial membrane (R1703)
   diphosphate [mitochondria] ⇌ diphosphate [mitochondrial membrane]